Model Exported from COBRA Toolbox (emilpaulitz/PCM): MetaCyc:methylglyoxal degradation III
Organism: an organism or community that the file does not name
4 reactions and 4 genes.

1. aldose reductase (methylglyoxal)
   NADPH + H+, proton + Methylglyoxal → NADP+ + Hydroxyacetone  (chloroplast)
   Genes: ATTsu_0_1G71890
   Note: Imported from aragem model, gpr from Uniprot

2. aldose reductase (methylglyoxal)
   NADPH + H+, proton + Methylglyoxal → NADP+ + Hydroxyacetone  (chloroplast)
   Genes: ATTsu_0_3G53980
   Note: Imported from aragem model, gpr from Uniprot

3. aldose reductase (methylglyoxal)
   NADPH + H+, proton + Methylglyoxal → NADP+ + Hydroxyacetone  (chloroplast)
   Genes: ATTsu_0_4G27140
   Note: Imported from aragem model, gpr from Uniprot

4. aldose reductase (methylglyoxal)
   NADPH + H+, proton + Methylglyoxal → NADP+ + Hydroxyacetone  (chloroplast)
   Genes: ATTsu_0_5G13760
   Note: Imported from aragem model, gpr from Uniprot

Genes: ATTsu_0_1G71890, ATTsu_0_3G53980, ATTsu_0_4G27140, ATTsu_0_5G13760